One subsystem of AGORA2 Escherichia coli TW07945, a genome-scale metabolic model of Escherichia coli TW07945, version 2.01: 12 reactions and 7 genes.

1. Cytosine Deaminase, EC 3.5.4.1
   cytosine + H2O + H+ => Ammonium + uracil  (cytosol)
   Genes: ECTW07945_RS22650
   Rhea 20608; KEGG R00974; MetaNetX MNXR96927

2. Pyrimidine-Nucleoside Phosphorylase (Uracil), EC 2.4.2.2, 2.4.2.3
   phosphate + Uridine <=> alpha-D-Ribose 1-phosphate + uracil  (cytosol)
   Genes: ECTW07945_RS02815
   Rhea 24391; KEGG R01876; MetaNetX MNXR103377

3. DUTP Diphosphatase, EC 3.6.1.-, 3.6.1.23, 3.6.1.9
   dUTP + H2O => dUMP + H+ + Diphosphate  (cytosol)
   Genes: ECTW07945_RS04030
   Rhea 10251; KEGG R02100; MetaNetX MNXR97822

4. 5-Nucleotidase (dUMP), EC 3.1.3.5, 3.1.3.89
   dUMP + H2O => Deoxyuridine + phosphate  (cytosol)
   Genes: ECTW07945_RS21940 or ECTW07945_RS08495
   Rhea 29358; KEGG R02102; MetaNetX MNXR102028

5. 5-Methylcytosine aminohydrolase, EC 3.5.4.1
   5-Methylcytosine + H2O + H+ => Ammonium + Thymine  (cytosol)
   Genes: ECTW07945_RS22650
   MetaNetX MNXR83288

6. Thymidine Phosphorylase, EC 2.4.2.2, 2.4.2.4
   phosphate + Thymidine <=> 2-Deoxy-D-ribose 1-phosphate + Thymine  (cytosol)
   Genes: ECTW07945_RS24430
   KEGG R01570; MetaNetX MNXR104887

7. 5-Nucleotidase (UMP), EC 3.1.3.5
   H2O + UMP => phosphate + Uridine  (cytosol)
   Genes: ECTW07945_RS21940
   Rhea 29362; KEGG R00963; MetaNetX MNXR102032

8. 5-Nucleotidase (dCMP), EC 3.1.3.5, 3.1.3.89
   dCMP + H2O => Deoxycytidine + phosphate  (cytosol)
   Genes: ECTW07945_RS21940
   Rhea 29366; KEGG R01664; MetaNetX MNXR102033

9. Deoxycytidine Deaminase, EC 3.5.4.5
   Deoxycytidine + H2O + H+ => Deoxyuridine + Ammonium  (cytosol)
   Genes: ECTW07945_RS11510
   Rhea 13436; KEGG R02485; MetaNetX MNXR97207

10. 5-Nucleotidase (CMP), EC 3.1.3.5, 3.1.3.91
   CMP + H2O => Cytidine + phosphate  (cytosol)
   Genes: ECTW07945_RS21940
   Rhea 29370; KEGG R00511; MetaNetX MNXR102034

11. Cytidine Deaminase, EC 3.5.4.5
   Cytidine + H2O + H+ => Ammonium + Uridine  (cytosol)
   Genes: ECTW07945_RS11510
   Rhea 16072; KEGG R01878; MetaNetX MNXR97039

12. 5-Nucleotidase (dTMP), EC 3.1.3.35, 3.1.3.5, 3.1.3.89
   dTMP + H2O => phosphate + Thymidine  (cytosol)
   Genes: ECTW07945_RS21940
   Rhea 11083; KEGG R01569; MetaNetX MNXR102035

Genes: ECTW07945_RS22650, ECTW07945_RS11510, ECTW07945_RS04030, ECTW07945_RS21940, ECTW07945_RS08495, ECTW07945_RS02815, ECTW07945_RS24430

Subsystem: Pyrimidine catabolism